One subsystem of iCN718 strain model 980514.3, a genome-scale metabolic model of Acinetobacter baumannii strain 980514.3: 41 reactions and 27 genes.

- AMP C10H12N5O7P + H2O → Adenosine + Phosphate in the cytosol. 5'-nucleotidase (AMP) (EC 3.1.3.5), encoded by ABAYE1047 or ABAYE1886.
- Adenosine + H2O + H+ → Inosine + Ammonium in the cytosol. Adenosine deaminase (EC 3.5.4.4), encoded by ABAYE2601 or ABAYE3101.
- DAMP C10H12N5O6P + H2O ⇌ Deoxyadenosine + Phosphate in the cytosol. 5'-nucleotidase (dAMP) (EC 3.1.3.5, 3.1.3.89), encoded by ABAYE1047 or ABAYE1886.
- Deoxyadenosine + H2O + H+ ⇌ Deoxyinosine + Ammonium in the cytosol. Deoxyadenosine deaminase (EC 3.5.4.4), encoded by ABAYE2601 or ABAYE3101.
- ATP C10H12N5O13P3 + IDP C10H11N4O11P2 ⇌ ADP C10H12N5O10P2 + ITP C10H11N4O14P3 in the cytosol. Nucleoside diphosphate kinase  ATPIDP (EC 2.7.4.6), encoded by ABAYE3267.
- H2O + ITP C10H11N4O14P3 → H+ + IMP + Diphosphate in the cytosol. Nucleoside triphosphate pyrophosphorylase (itp) (EC 3.6.1.-, 3.6.1.8, 3.6.1.9), encoded by ABAYE3179.
- H2O + IMP → Inosine + Phosphate in the cytosol. 5'-nucleotidase (IMP) (EC 3.1.3.5, 3.1.3.99), encoded by ABAYE1047 or ABAYE1886.
- ATP C10H12N5O13P3 + DIDP; 2'-deoxyinosine-5'-diphosphate(3-) ⇌ ADP C10H12N5O10P2 + DITP(4-) in the cytosol. Nucleoside-diphosphate kinase (ATP dIDP) (EC 2.7.4.6), encoded by ABAYE3267.
- DITP(4-) + H2O → DIMP C10H12N4O7P + H+ + Diphosphate in the cytosol. Nucleoside triphosphate pyrophosphorylase (ditp) (EC 3.6.1.-, 3.6.1.66), encoded by ABAYE3179.
- ATP C10H12N5O13P3 + GTP C10H12N5O14P3 → AMP C10H12N5O7P + Guanosine 3'-diphosphate 5'-triphosphate + H+ in the cytosol. GTP diphosphokinase (EC 2.7.6.5), encoded by ABAYE3181.
- H2O + Guanosine 3',5'-bis(diphosphate) ⇌ GDP C10H12N5O11P2 + Diphosphate in the cytosol. Guanosine-3',5'-bis(diphosphate) 3'-diphosphatase (EC 3.1.7.2), encoded by ABAYE0310.
- AMP C10H12N5O7P + ATP C10H12N5O13P3 ⇌ 2 ADP C10H12N5O10P2 in the cytosol. Adenylate kinase (EC 2.7.4.3), encoded by ABAYE2767.
- ADP C10H12N5O10P2 + Reduced thioredoxin → DADP C10H12N5O9P2 + H2O + Oxidized thioredoxin in the cytosol. Ribonucleoside-diphosphate reductase (ADP) (EC 1.17.4.1), encoded by ABAYE3065 and ABAYE3067.
- ATP C10H12N5O13P3 + DADP C10H12N5O9P2 ⇌ ADP C10H12N5O10P2 + DATP C10H12N5O12P3 in the cytosol. Nucleoside-diphosphate kinase (ATP:dADP) (EC 2.7.4.6), encoded by ABAYE3267.
- DATP C10H12N5O12P3 + GMP C10H12N5O8P ⇌ DADP C10H12N5O9P2 + GDP C10H12N5O11P2 in the cytosol. Guanylate kinase  GMPdATP (EC 2.7.4.8), encoded by ABAYE0312.
- ATP C10H12N5O13P3 + DAMP C10H12N5O6P ⇌ ADP C10H12N5O10P2 + DADP C10H12N5O9P2 in the cytosol. Deoxyadenylate kinase (EC 2.7.4.11, 2.7.4.13, 2.7.4.3), encoded by ABAYE2767.
- ATP C10H12N5O13P3 + GDP C10H12N5O11P2 ⇌ ADP C10H12N5O10P2 + GTP C10H12N5O14P3 in the cytosol. Nucleoside-diphosphate kinase (ATP:GDP) (EC 2.7.4.6), encoded by ABAYE3267.
- GDP C10H12N5O11P2 + Reduced thioredoxin → DGDP C10H12N5O10P2 + H2O + Oxidized thioredoxin in the cytosol. Ribonucleoside-diphosphate reductase (GDP) (EC 1.17.4.1), encoded by ABAYE3065 and ABAYE3067.
- ATP C10H12N5O13P3 + DGMP C10H12N5O7P ⇌ ADP C10H12N5O10P2 + DGDP C10H12N5O10P2 in the cytosol. Deoxyguanylate kinase (dGMP:ATP) (EC 2.7.4.12, 2.7.4.13, 2.7.4.8), encoded by ABAYE0312.
- ATP C10H12N5O13P3 + DGDP C10H12N5O10P2 ⇌ ADP C10H12N5O10P2 + DGTP C10H12N5O13P3 in the cytosol. Nucleoside-diphosphate kinase (ATP:dGDP) (EC 2.7.4.6), encoded by ABAYE3267.
- DGTP C10H12N5O13P3 + H2O → Deoxyguanosine + Inorganic triphosphate in the cytosol. Nucleoside triphosphate tripolyhydrolase (EC 3.1.5.1), encoded by ABAYE0911.
- DGMP C10H12N5O7P + H2O ⇌ Deoxyguanosine + Phosphate in the cytosol. 5'-nucleotidase (dGMP) (EC 3.1.3.5, 3.1.3.89), encoded by ABAYE1047 or ABAYE1886.
- DGTP C10H12N5O13P3 + H2O → DGMP C10H12N5O7P + H+ + Diphosphate in the cytosol. Nucleoside triphosphate pyrophosphorylase (dgtp) (EC 3.6.1.-, 3.6.1.19, 3.6.1.9), encoded by ABAYE3179.
- ADPribose C15H21N5O14P2 + H2O → AMP C10H12N5O7P + 2 H+ + Alpha-D-Ribose 5-phosphate in the cytosol. ADPribose diphosphatase (EC 3.6.1.13), encoded by ABAYE3519.
- ATP C10H12N5O13P3 + Alpha-D-Ribose 5-phosphate ⇌ AMP C10H12N5O7P + H+ + 5-Phospho-alpha-D-ribose 1-diphosphate in the cytosol. Phosphoribosylpyrophosphate synthetase (EC 2.7.6.1), encoded by ABAYE1789 or ABAYE2981.
- Hypoxanthine + 5-Phospho-alpha-D-ribose 1-diphosphate → IMP + Diphosphate in the cytosol. Hypoxanthine phosphoribosyltransferase (Hypoxanthine) (EC 2.4.2.8), encoded by ABAYE3887.
- 5-Phospho-alpha-D-ribose 1-diphosphate + Xanthine → Diphosphate + Xanthosine 5'-phosphate in the cytosol. Xanthine phosphoribosyltransferase (EC 2.4.2.22, 2.4.2.8), encoded by ABAYE3887.
- H2O + Xanthosine 5'-phosphate → Phosphate + Xanthosine in the cytosol. 5'-nucleotidase (XMP) (EC 3.1.3.5), encoded by ABAYE1047 or ABAYE1886.
- Adenine + 5-Phospho-alpha-D-ribose 1-diphosphate ⇌ AMP C10H12N5O7P + Diphosphate in the cytosol. Adenine phosphoribosyltransferase (EC 2.4.2.7, 2.4.2.8), encoded by ABAYE3887.
- P1,P4-Bis(5'-adenosyl) tetraphosphate + H2O → 2 ADP C10H12N5O10P2 + 2 H+ in the cytosol. Ap4A hydrolase (EC 3.6.1.41), encoded by ABAYE0491.
- H2O + Hypoxanthine + NAD+ ⇌ H+ + NADH + Xanthine in the cytosol. Hypoxanthine dehydrogenase (EC 1.17.1.4), encoded by ABAYE1114 and ABAYE1115.
- H2O + NAD+ + Xanthine ⇌ H+ + NADH + Urate C5H4N4O3 in the cytosol. Xanthine dehydrogenase (EC 1.17.1.4), encoded by ABAYE1114 and ABAYE1115.
- Guanine + H2O + H+ ⇌ Ammonium + Xanthine in the cytosol. Guanine deaminase (EC 3.5.4.3), encoded by ABAYE2396 or ABAYE3885.
- Guanosine 3,5-bis(diphosphate) + H+ + Phosphate → Guanosine 3'-diphosphate 5'-triphosphate + H2O in the cytosol. Polyphosphate phosphohydrolase, encoded by ABAYE3154.
- GTP C10H12N5O14P3 + H2O → GMP C10H12N5O8P + H+ + Diphosphate in the cytosol. Nucleoside triphosphate pyrophosphorylase (gtp) (EC 3.6.1.-, 3.6.1.8, 3.6.1.9), encoded by ABAYE3179.
- GMP C10H12N5O8P + H2O → Guanosine + Phosphate in the cytosol. 5'-nucleotidase (GMP) (EC 3.1.3.5), encoded by ABAYE1047 or ABAYE1886.
- H2O + XTP → H+ + Diphosphate + Xanthosine 5'-phosphate in the cytosol. Nucleoside triphosphate pyrophosphorylase (xtp) (EC 3.6.1.-, 3.6.1.66), encoded by ABAYE3179.
- 5-amino-1-(5-phospho-D-ribosyl)imidazole + CO2 ⇌ 5-amino-1-(5-phospho-D-ribosyl)imidazole-4-carboxylate + H+ in the cytosol. Phosphoribosylaminoimidazole carboxylase (EC 4.1.1.21), encoded by ABAYE1027.
- ATP C10H12N5O13P3 → ADP C10H12N5O10P2 + Phosphate in the cytosol. ATPB, encoded by ABAYE3296.
- Allantoate + H2O + H+ ⇌ (-)-Ureidoglycolate + Urea CH4N2O in the cytosol. ATAH_1, encoded by ABAYE2292.
- H2O + 2 H+ + (-)-Ureidoglycolate → CO2 + Glyoxylate + 2 Ammonium in the cytosol. Ureidoglycolate hydrolase (EC 3.5.1.116, 3.5.3.19), encoded by ABAYE0127.

Subsystem: Purine metabolism